One subsystem of creinhardtii_no_underscores (svooss/iSO1949_N_oceanica-GEM), a genome-scale metabolic model of Chlamydomonas reinhardtii: 26 reactions and 33 genes.

1. glutathione-disulfide reductase, EC 1.8.1.7
   Oxidized glutathione + NADH + H+ => 2 Reduced glutathione + NAD+  (cytosol)
   Genes: Cre09.g396252.t1.1 or Cre06.g262100.t1.1

2. glutathione-disulfide reductase (NADP)
   Oxidized glutathione + NADPH + H+ => 2 Reduced glutathione + NADP+  (cytosol)
   Genes: Cre09.g396252.t1.1 or Cre06.g262100.t1.1

3. glutathione-disulfide reductase (NADP), chloroplast
   Oxidized glutathione + NADPH + H+ => 2 Reduced glutathione + NADP+  (chloroplast)
   Genes: Cre09.g396252.t1.1 or Cre06.g262100.t1.1

4. glutathione-disulfide reductase (NADP), mitochondria
   Oxidized glutathione + NADPH + H+ => 2 Reduced glutathione + NADP+  (mitochondria)
   Genes: Cre09.g396252.t1.1 or Cre06.g262100.t1.1

5. glutathione-disulfide reductase, chloroplast, EC 1.8.1.7
   Oxidized glutathione + NADH + H+ => 2 Reduced glutathione + NAD+  (chloroplast)
   Genes: Cre09.g396252.t1.1 or Cre06.g262100.t1.1

6. glutathione-disulfide reductase, mitochondria, EC 1.8.1.7
   Oxidized glutathione + NADH + H+ => 2 Reduced glutathione + NAD+  (mitochondria)
   Genes: Cre09.g396252.t1.1 or Cre06.g262100.t1.1

7. aspartate aminotransferase, mitochondrial
   2-Oxoglutarate + L-Aspartate <=> L-Glutamate + Oxaloacetate  (mitochondria)
   Genes: Cre02.g097900.t1.2 or Cre09.g387726.t1.1 or Cre06.g257950.t1.2 or Cre02.g147302.t1.1

8. 4-aminobutanoate:2-oxoglutarate aminotransferase
   4-Aminobutanoate + 2-Oxoglutarate <=> Succinic semialdehyde + L-Glutamate  (mitochondria)
   Genes: Cre09.g413750.t1.1

9. glutamate dehydrogenase, mitochondria, EC 1.4.1.2, 1.4.1.3, 1.4.1.4
   L-Glutamate + NAD+ + H2O => 2-Oxoglutarate + Ammonium + NADH + H+  (mitochondria)
   Genes: Cre05.g232150.t1.2 or Cre09.g388800.t1.2

10. glutamate---ammonia ligase, mitochondria, EC 6.3.1.2
   ATP + L-Glutamate + Ammonium => ADP + Phosphate + L-Glutamine + H+  (mitochondria)

11. arginine decarboxylase
   L-Glutamate + H+ => 4-Aminobutanoate + CO2  (cytosol)
   Genes: Cre02.g105150.t1.1

12. arginine decarboxylase, chloroplast, EC 4.1.1.15
   L-Glutamate + H+ => 4-Aminobutanoate + CO2  (chloroplast)
   Genes: Cre02.g105150.t1.1

13. glutamate---ammonia ligase, cytosol
   ATP + L-Glutamate + Ammonium => ADP + Phosphate + L-Glutamine + H+  (cytosol)
   Genes: Cre03.g146627.t1.1 or Cre02.g113200.t1.1 or Cre03.g207250.t1.2

14. glutamine---tRNA ligase
   ATP + L-Glutamine + tRNA(Gln) => AMP + Diphosphate + L-Glutaminyl-tRNA(Gln) + H+  (cytosol)
   Genes: Cre14.g614900.t1.2 or Cre14.g614900.t2.1

15. glutamine-tRNA aminoacylhydrolase
   L-Glutaminyl-tRNA(Gln) + H2O => L-Glutamine + tRNA(Gln)  (cytosol)
   Genes: Cre17.g747297.t1.1 or Cre02.g076600.t1.2

16. glutaminase, EC 1.4.1.13, 1.4.7.1, 3.5.1.2
   L-Glutamine + H2O => L-Glutamate + Ammonium  (chloroplast)

17. glutamate---cysteine ligase, EC 6.3.2.2
   ATP + L-Glutamate + L-Cysteine => ADP + Phosphate + gamma-L-Glutamyl-L-cysteine + H+  (chloroplast)
   Genes: Cre02.g077100.t1.2

18. glutathione synthase, EC 6.3.2.3
   ATP + gamma-L-Glutamyl-L-cysteine + Glycine => ADP + Phosphate + Reduced glutathione + 2 H+  (chloroplast)
   Genes: Cre17.g708800.t1.1

19. glutamate---ammonia ligase, chloroplast, EC 6.3.1.2
   ATP + L-Glutamate + Ammonium => ADP + Phosphate + L-Glutamine + H+  (chloroplast)
   Genes: Cre12.g530600.t1.1 or Cre12.g530650.t1.1 or Cre12.g530650.t2.1

20. glutamate synthase (ferrodoxin dependent)
   L-Glutamine + 2-Oxoglutarate + 2 Reduced ferredoxin => 2 L-Glutamate + 2 Oxidized ferredoxin + 2 H+  (chloroplast)
   Genes: Cre12.g514050.t1.2 and (Cre16.g658400.t1.2 or Cre17.g700950.t1.2 or Cre03.g183850.t1.2 or Cre06.g306350.t1.2 or Cre07.g334800.t1.2 or Cre07.g334800.t2.1)

21. glutamate dehydrogenase, EC 1.4.1.2, 1.4.1.3, 1.4.1.4
   L-Glutamate + NAD+ + H2O => 2-Oxoglutarate + Ammonium + NADH + H+  (chloroplast)

22. glutamate synthase (NADH), EC 1.4.1.14
   L-Glutamine + 2-Oxoglutarate + NADH + H+ => 2 L-Glutamate + NAD+  (chloroplast)
   Genes: Cre13.g592200.t1.2

23. glutamate dehydrogenase [NAD(P)+]
   L-Glutamate + NADP+ + H2O => 2-Oxoglutarate + Ammonium + NADPH + H+  (chloroplast)

24. 5-phosphoribosylamine:diphosphate phospho-alpha-D-ribosyltransferase, chloroplast, EC 2.4.2.14
   L-Glutamine + 5-Phospho-alpha-D-ribose 1-diphosphate + H2O => 5-Phospho-beta-D-ribosylamine + Diphosphate + L-Glutamate + 2 H+  (chloroplast)
   Genes: Cre05.g234638.t1.1

25. glutamate---tRNA ligase
   ATP + L-Glutamate + tRNA(Glu) => AMP + Diphosphate + L-Glutamyl-tRNA(Glu) + H+  (cytosol)
   Genes: Cre07.g313700.t1.1 or Cre11.g467547.t1.1

26. glutamate-tRNA aminoacylhydrolase
   L-Glutamyl-tRNA(Glu) + H2O => L-Glutamate + tRNA(Glu)  (cytosol)
   Genes: Cre17.g747297.t1.1 or Cre02.g076600.t1.2

Subsystem: Glutamate metabolism